v4.1.2 (Halion1/dFBA-Y.lipo): Phenylalanine metabolism
Organism: Yarrowia lipolytica
19 reactions and 12 genes.

1. aldehyde dehydrogenase (3-aminopropanal, NAD) (y000172), EC 1.2.1.3
   H2O + NAD + 3-aminopropanal → beta-alanine + 2 H+ + NADH  (cytoplasm)
   Genes: YALI0C03025g or YALI0D07942g or YALI0E00264g or YALI0F04444g
   Evidence: PMID 12586697
   Note: Reaction included due to bidirectional BLAST with S. cerevisiae gene, added by getModelFromHomology

2. acetaldehyde dehydrogenase (y002116), EC 1.2.1.3
   acetaldehyde + H2O + NAD → acetate + H+ + NADH  (cytoplasm)
   Genes: YALI0C03025g or YALI0D07942g or YALI0E00264g or YALI0F04444g
   KEGG R00711
   Note: Reaction included due to bidirectional BLAST with S. cerevisiae gene, added by getModelFromHomology

3. 2-aminoadipate transaminase (y000018), EC 2.6.1.39, 2.6.1.57, 2.6.1.7
   2-oxoadipic acid + L-glutamate ⇌ 2-oxoglutarate + L-2-aminoadipate  (cytoplasm)
   Genes: YALI0E08360g or YALI0E20977g or YALI0E28787g
   Evidence: PMID 10714900, 19342587
   KEGG R01939
   Note: Reaction included due to orthology and bidirectional BLAST with S. cerevisiae gene, added by getModelFromHomology

4. aspartate transaminase (y000216), EC 2.6.1.1
   2-oxoglutarate + L-aspartate ⇌ L-glutamate + oxaloacetate  (cytoplasm)
   Genes: YALI0B02178g or YALI0F29337g
   Evidence: PMID 1859361
   KEGG R00355
   Note: Reaction included due to bidirectional BLAST with S. cerevisiae gene, added by getModelFromHomology

5. histidinol-phosphate transaminase (y000538), EC 2.6.1.9
   3-(imidazol-4-yl)-2-oxopropyl dihydrogen phosphate + L-glutamate → 2-oxoglutarate + L-histidinol phosphate  (cytoplasm)
   Genes: YALI0E01254g
   KEGG R03243
   Note: Reaction included due to orthology and bidirectional BLAST with S. cerevisiae gene, added by getModelFromHomology

6. L-erythro-4-hydroxyglutamate:2-oxoglutarate aminotransferase (y000681), EC 2.6.1.1
   2-oxoglutarate + erythro-4-hydroxy-L-glutamic acid → L-glutamate + 4-hydroxy-2-oxoglutarate  (cytoplasm)
   Genes: YALI0B02178g or YALI0F29337g
   Note: Reaction included due to bidirectional BLAST with S. cerevisiae gene, added by getModelFromHomology

7. phenylalanine transaminase (y000851), EC 2.6.1.39, 2.6.1.57
   2-oxoglutarate + L-phenylalanine ⇌ keto-phenylpyruvate + L-glutamate  (cytoplasm)
   Genes: YALI0E20977g
   Evidence: PMID 9491082, 9491083
   KEGG R00694
   Note: Reaction included due to orthology and bidirectional BLAST with S. cerevisiae gene, added by getModelFromHomology

8. phenylpyruvate decarboxylase (y000854), EC 4.1.1.43
   H+ + keto-phenylpyruvate → CO2 + phenylacetaldehyde  (cytoplasm)
   Genes: YALI0D06930g
   Evidence: PMID 12902239
   KEGG R01377
   Note: Reaction included due to orthology with S. cerevisiae gene, added by getModelFromHomology

9. aldehyde dehydrogenase (phenylacetaldehyde, NAD) (y000185), EC 1.2.1.3
   H2O + NAD + phenylacetaldehyde → 2 H+ + NADH + phenylacetic acid  (cytoplasm)
   Genes: YALI0C03025g or YALI0D07942g or YALI0E00264g or YALI0F04444g
   Evidence: PMID 8801420
   KEGG R02536
   Note: Reaction included due to bidirectional BLAST with S. cerevisiae gene, added by getModelFromHomology

10. phenylalanine transaminase (y002117), EC 2.6.1.57, 2.6.1.7
   L-phenylalanine + pyruvate ⇌ keto-phenylpyruvate + L-alanine  (cytoplasm)
   Genes: YALI0C05258g
   Evidence: PMID 9491082, 9491083
   KEGG R00694
   Note: Reaction included due to orthology with S. cerevisiae gene, added by getModelFromHomology

11. tryptophan transaminase (y002118), EC 2.6.1.57, 2.6.1.7
   keto-phenylpyruvate + L-tryptophan → indole-3-pyruvate + L-phenylalanine  (cytoplasm)
   Genes: YALI0C05258g
   Evidence: PMID 9491082, 9491083
   KEGG R00684
   Note: Reaction included due to orthology with S. cerevisiae gene, added by getModelFromHomology

12. tyrosine transaminase (y002119), EC 2.6.1.57, 2.6.1.7
   3-(4-hydroxyphenyl)pyruvate + L-alanine ⇌ L-tyrosine + pyruvate  (cytoplasm)
   Genes: YALI0C05258g
   Evidence: PMID 9491082, 9491083
   KEGG R00734
   Note: Reaction included due to orthology with S. cerevisiae gene, added by getModelFromHomology

13. tyrosine transaminase (y001063), EC 2.6.1.39, 2.6.1.57
   3-(4-hydroxyphenyl)pyruvate + L-glutamate ⇌ 2-oxoglutarate + L-tyrosine  (cytoplasm)
   Genes: YALI0E20977g
   Evidence: PMID 9491082, 9491083
   KEGG R00734
   Note: Reaction included due to orthology and bidirectional BLAST with S. cerevisiae gene, added by getModelFromHomology

14. tryptophan transaminase (y001056), EC 2.6.1.39, 2.6.1.57
   2-oxoglutarate + L-tryptophan → indole-3-pyruvate + L-glutamate  (cytoplasm)
   Genes: YALI0E20977g
   Evidence: PMID 9491082, 9491083
   KEGG R00684
   Note: Reaction included due to orthology and bidirectional BLAST with S. cerevisiae gene, added by getModelFromHomology

15. aspartate transaminase (y000217), EC 2.6.1.1
   L-glutamate + oxaloacetate → 2-oxoglutarate + L-aspartate  (mitochondrion)
   Genes: YALI0B02178g or YALI0F29337g
   Evidence: PMID 1482685
   KEGG R00355
   Note: Reaction included due to orthology with S. cerevisiae gene

16. L-erythro-4-hydroxyglutamate:2-oxoglutarate aminotransferase (y000682), EC 2.6.1.1
   2-oxoglutarate + erythro-4-hydroxy-L-glutamic acid → L-glutamate + 4-hydroxy-2-oxoglutarate  (mitochondrion)
   Genes: YALI0B02178g or YALI0F29337g
   Note: Reaction included due to orthology with S. cerevisiae gene

17. aspartate transaminase (y000218), EC 2.6.1.1
   2-oxoglutarate + L-aspartate ⇌ L-glutamate + oxaloacetate  (peroxisome)
   Genes: YALI0B02178g or YALI0F29337g
   Evidence: PMID 9288922
   KEGG R00355
   Note: Reaction included due to bidirectional BLAST with S. cerevisiae gene, added by getModelFromHomology

18. tyrosine transaminase (y001065), EC 2.6.1.1
   3-(4-hydroxyphenyl)pyruvate + L-glutamate → 2-oxoglutarate + L-tyrosine  (peroxisome)
   Genes: YALI0B02178g or YALI0F29337g
   KEGG R00734
   Note: Reaction included due to bidirectional BLAST with S. cerevisiae gene, added by getModelFromHomology

19. L-erythro-4-hydroxyglutamate:2-oxoglutarate aminotransferase (y000683), EC 2.6.1.1
   2-oxoglutarate + erythro-4-hydroxy-L-glutamic acid → 4-hydroxy-2-oxoglutarate + L-glutamate  (peroxisome)
   Genes: YALI0B02178g or YALI0F29337g
   Note: Reaction included due to bidirectional BLAST with S. cerevisiae gene, added by getModelFromHomology

Genes: YALI0E08360g, YALI0E20977g, YALI0E28787g, YALI0C03025g, YALI0D07942g, YALI0E00264g, YALI0F04444g, YALI0B02178g, YALI0F29337g, YALI0E01254g, YALI0D06930g, YALI0C05258g